Phycisphaera-mikurensis (paromita98/RECONSTRUCTION-OF-GENOME-SCALE-METABOLIC-MODEL): glutathione-mediated detoxification II
Organism: Phycisphaera mikurensis
8 reactions and 1 gene.

1. glutathione gamma-glutamylaminopeptidase (rxn00350_c0), EC 3.4.19.13
   H2O + GSH → L-Glutamate + Cys-Gly  (cytosol)

2. L-Cysteine hydrogen-sulfide-lyase (deaminating; pyruvate-forming) (rxn00566_c0), EC 4.4.1.1, 4.2.1.15
   H2O + L-Cysteine → Pyruvate + H+ + NH3 + H2S  (cytosol)
   Genes: NC_017080_1_2502710_2501427

3. L-Cystine L-Cysteine-lyase (deaminating) (rxn01735_c0), EC 4.4.1.1, 4.2.1.15
   H2O + L-Cystine ⇌ Pyruvate + NH3 + Thiocysteine  (cytosol)
   Genes: NC_017080_1_2502710_2501427

4. Cystathionine L-homocysteine-lyase (deaminating) (rxn00950_c0), EC 4.4.1.13, 4.4.1.6, 4.4.1.8
   H2O + Cystathionine → Pyruvate + NH3 + Homocysteine  (cytosol)

5. Selenocystathionine L-homocysteine-lyase (deaminating) (rxn03379_c0), EC 4.4.1.13, 4.4.1.6, 4.4.1.8
   H2O + Selenocystathionine → Pyruvate + NH3 + Selenohomocysteine  (cytosol)

6. S-Alkyl-L-cysteine alkylthiol-lyase (deaminating) (rxn06282_c0), EC 4.4.1.13, 4.4.1.6, 4.4.1.8
   H+ + H2O + S-Alkyl-L-cysteine → Pyruvate + NH3 + Alkyl thiol  (cytosol)

7. RS-CH2-CH(NH3+)COO- thiol-lyase (deaminating) (rxn06404_c0), EC 4.4.1.13, 4.4.1.6, 4.4.1.8
   H+ + H2O + S-Aryl-L-cysteine → Pyruvate + NH3 + RSH  (cytosol)

8. L-cystathionine L-homocysteine-lyase (deaminating; pyruvate-forming) (rxn15166_c0), EC 4.4.1.13, 4.4.1.6, 4.4.1.8
   H2O + (2R)-2-azaniumyl-4-{[(2R)-2-azaniumyl-2-carboxylatoethyl]sulfanyl}butanoate → Pyruvate + NH3 + Homocysteine  (cytosol)